One subsystem of Path2Models BMID000000141060, a genome-scale metabolic model of Burkholderia pseudomallei (strain 668): 45 reactions and 30 genes.
The model assigns no subsystems; reactions are grouped by the KEGG pathway of their KEGG reaction, so a group may be only a fragment of its pathway. Arrows are two-way because the pipeline did not curate directions.

reaction | equation | compartment | EC | gene rule | PMID
R07765 | H(+) + NADH(2-) + (2E)-Octadecenoyl-[acp] ⇌ Octadecanoyl-[acyl-carrier protein] + NAD(+) | intracellular | 1.3.1.93 | BURPS668_2494 | -
Acyl-[acyl-carrier-protein],hydrogen-donor:oxygen oxidoreductase | Oleoyl-[acyl-carrier protein] + 2 H2O + an oxidized electron acceptor ⇌ Octadecanoyl-[acyl-carrier protein] + AH2 + dioxygen | intracellular | 1.14.19.2 | BURPS668_0972 | -
Hexadecanoyl-[acyl-carrier protein]:malonyl-CoA C-acyltransferase(decarboxylating, oxoacyl- and enoyl-reducing) | H(+) + NADH(2-) + trans-Hexadec-2-enoyl-[acp] ⇌ NAD(+) + palmitoyl-[acyl-carrier protein] | intracellular | 1.3.1.9, 2.3.1.86 | BURPS668_2494 | -
R07762 | CO(2) + 3-Oxostearoyl-[acp] + holo-[acyl-carrier protein] ⇌ carboxyacetyl-[acyl-carrier protein] + palmitoyl-[acyl-carrier protein] | intracellular | 2.3.1.179, 2.3.1.199, 2.3.1.41 | BURPS668_2788 | -
Hexadecanoyl-[acyl-carrier protein:malonyl-CoA C-acyltransferase(decarboxylating, oxoacyl- and enoyl-reducing and thioester-hydrolysing) | H(+) + trans-Hexadec-2-enoyl-[acp] + NADPH ⇌ NADP(+) + palmitoyl-[acyl-carrier protein] | intracellular | 1.3.1.10, 2.3.1.85 | BURPS668_2494 | -
R07763 | H(+) + 3-Oxostearoyl-[acp] + NADPH ⇌ 3-Hydroxyoctadecanoyl-[acp] + NADP(+) | intracellular | 1.1.1.100 | BURPS668_1076 or BURPS668_1234 or BURPS668_2790 or BURPS668_A1162 or BURPS668_A1271 or BURPS668_A1775 | -
R07764 | H2O + (2E)-Octadecenoyl-[acp] ⇌ 3-Hydroxyoctadecanoyl-[acp] | intracellular | 4.2.1.134 | BURPS668_2425 | -
(3R)-3-Hydroxypalmitoyl-[acyl-carrier-protein]:NADP+ oxidoreductase | H(+) + 3-oxopalmitoyl-[acyl-carrier protein] + NADPH ⇌ (3R)-3-Hydroxypalmitoyl-[acyl-carrier protein] + NADP(+) | intracellular | 1.1.1.100, 2.3.1.85, 2.3.1.86 | BURPS668_1076 or BURPS668_1234 or BURPS668_2790 or BURPS668_A1162 or BURPS668_A1271 or BURPS668_A1775 | -
(3R)-3-Hydroxypalmitoyl-[acyl-carrier-protein] hydro-lyase | H2O + trans-Hexadec-2-enoyl-[acp] ⇌ (3R)-3-Hydroxypalmitoyl-[acyl-carrier protein] | intracellular | 2.3.1.85, 2.3.1.86, 4.2.1.59, 4.2.1.61 | BURPS668_2425 | -
(3R)-3-Hydroxytetradecanoyl-[acyl-carrier-protein]:NADP+ oxidoreductase | H(+) + 3-Oxotetradecanoyl-[acp] + NADPH ⇌ (3R)-3-Hydroxytetradecanoyl-[acyl-carrier protein] + NADP(+) | intracellular | 1.1.1.100, 2.3.1.85, 2.3.1.86 | BURPS668_1076 or BURPS668_1234 or BURPS668_2790 or BURPS668_A1162 or BURPS668_A1271 or BURPS668_A1775 | -
(3R)-3-Hydroxypalmitoyl-[acyl-carrier-protein] hydro-lyase | H2O + trans-Tetradec-2-enoyl-[acp] ⇌ (3R)-3-Hydroxytetradecanoyl-[acyl-carrier protein] | intracellular | 2.3.1.85, 2.3.1.86, 4.2.1.59, 4.2.1.61 | BURPS668_2425 | -
(3R)-3-Hydroxydodecanoyl-[acyl-carrier-protein]:NADP+ oxidoreductase | H(+) + 3-Oxododecanoyl-[acp] + NADPH ⇌ (R)-3-Hydroxydodecanoyl-[acp] + NADP(+) | intracellular | 1.1.1.100, 2.3.1.85, 2.3.1.86 | BURPS668_1076 or BURPS668_1234 or BURPS668_2790 or BURPS668_A1162 or BURPS668_A1271 or BURPS668_A1775 | -
(3R)-3-Hydroxybutanoyl-[acyl-carrier-protein] hydro-lyase | H2O + trans-Dodec-2-enoyl-[acp] ⇌ (R)-3-Hydroxydodecanoyl-[acp] | intracellular | 2.3.1.85, 2.3.1.86, 4.2.1.58, 4.2.1.59, 4.2.1.60, 4.2.1.61 | BURPS668_2425 | -
(3R)-3-Hydroxydecanoyl-[acyl-carrier-protein]:NADP+ oxidoreductase | H(+) + 3-Oxodecanoyl-[acp] + NADPH ⇌ (3R)-3-Hydroxydecanoyl-[acyl-carrier protein] + NADP(+) | intracellular | 1.1.1.100, 2.3.1.85, 2.3.1.86 | BURPS668_1076 or BURPS668_1234 or BURPS668_2790 or BURPS668_A1162 or BURPS668_A1271 or BURPS668_A1775 | -
(3R)-3-Hydroxybutanoyl-[acyl-carrier-protein] hydro-lyase | H2O + trans-Dec-2-enoyl-[acp] ⇌ (3R)-3-Hydroxydecanoyl-[acyl-carrier protein] | intracellular | 2.3.1.85, 2.3.1.86, 4.2.1.58, 4.2.1.59, 4.2.1.60, 4.2.1.61 | BURPS668_2425 | -
(3R)-3-Hydroxyoctanoyl-[acyl-carrier-protein]:NADP+ oxidoreductase | H(+) + 3-Oxooctanoyl-[acp] + NADPH ⇌ (3R)-3-Hydroxyoctanoyl-[acyl-carrier protein] + NADP(+) | intracellular | 1.1.1.100, 2.3.1.85, 2.3.1.86 | BURPS668_1076 or BURPS668_1234 or BURPS668_2790 or BURPS668_A1162 or BURPS668_A1271 or BURPS668_A1775 | -
(3R)-3-Hydroxybutanoyl-[acyl-carrier-protein] hydro-lyase | H2O + trans-Oct-2-enoyl-[acp] ⇌ (3R)-3-Hydroxyoctanoyl-[acyl-carrier protein] | intracellular | 2.3.1.85, 2.3.1.86, 4.2.1.58, 4.2.1.59, 4.2.1.61 | BURPS668_2425 | -
(3R)-3-Hydroxyhexanoyl-[acyl-carrier-protein]:NADP+ oxidoreductase | H(+) + 3-Oxohexanoyl-[acp] + NADPH ⇌ (R)-3-Hydroxyhexanoyl-[acp] + NADP(+) | intracellular | 1.1.1.100, 2.3.1.85, 2.3.1.86 | BURPS668_1076 or BURPS668_1234 or BURPS668_2790 or BURPS668_A1162 or BURPS668_A1271 or BURPS668_A1775 | -
(3R)-3-Hydroxybutanoyl-[acyl-carrier-protein] hydro-lyase | H2O + trans-Hex-2-enoyl-[acp] ⇌ (R)-3-Hydroxyhexanoyl-[acp] | intracellular | 2.3.1.85, 2.3.1.86, 4.2.1.58, 4.2.1.59 | BURPS668_2425 | -
(3R)-3-Hydroxybutanoyl-[acyl-carrier protein]:NADP+ oxidoreductase | H(+) + acetoacetyl-[acyl-carrier protein] + NADPH ⇌ NADP(+) + (3R)-3-Hydroxybutanoyl-[acyl-carrier protein] | intracellular | 1.1.1.100, 2.3.1.85, 2.3.1.86 | BURPS668_1076 or BURPS668_1234 or BURPS668_2790 or BURPS668_A1162 or BURPS668_A1271 or BURPS668_A1775 | -
(3R)-3-Hydroxybutanoyl-[acyl-carrier-protein] hydro-lyase | H2O + But-2-enoyl-[acyl-carrier protein] ⇌ (3R)-3-Hydroxybutanoyl-[acyl-carrier protein] | intracellular | 4.2.1.58, 4.2.1.59 | BURPS668_2425 | -
Tetradecanoyl-[acyl-carrier protein]:malonyl-CoA C-acyltransferase(decarboxylating, oxoacyl- and enoyl-reducing and thioester-hydrolysing) | H(+) + trans-Tetradec-2-enoyl-[acp] + NADPH ⇌ NADP(+) + myristoyl-[acyl-carrier protein] | intracellular | 1.3.1.10, 2.3.1.85 | BURPS668_2494 | -
Tetradecanoyl-[acyl-carrier protein]:malonyl-[acyl-carrier-protein] C-acyltransferase (decarboxylating) | CO(2) + 3-oxopalmitoyl-[acyl-carrier protein] + holo-[acyl-carrier protein] ⇌ carboxyacetyl-[acyl-carrier protein] + myristoyl-[acyl-carrier protein] | intracellular | 2.3.1.179, 2.3.1.180, 2.3.1.41, 2.3.1.85, 2.3.1.86 | BURPS668_2788 | -
Acyl-[acyl-carrier-protein]:malonyl-[acyl-carrier-protein] C-acyltransferase (decarboxylating) | acetyl-[acyl-carrier protein] + carboxyacetyl-[acyl-carrier protein] ⇌ acetoacetyl-[acyl-carrier protein] + CO(2) + holo-[acyl-carrier protein] | intracellular | 2.3.1.179, 2.3.1.180, 2.3.1.41, 2.3.1.85, 2.3.1.86 | BURPS668_2792 or BURPS668_3875 or BURPS668_3877 or BURPS668_A0748 or BURPS668_2788 | -
acetyl-CoA:[acyl-carrier-protein] S-acetyltransferase | CoA + acetyl-[acyl-carrier protein] ⇌ acetyl-CoA(4-) + holo-[acyl-carrier protein] | intracellular | 2.3.1.179, 2.3.1.180, 2.3.1.38, 2.3.1.41, 2.3.1.85, 2.3.1.86 | BURPS668_2792 or BURPS668_3875 or BURPS668_3877 or BURPS668_A0748 or MetaCyc_GJ9C_5046_MONOMER or MetaCyc_GJ9C_1977_MONOMER or MetaCyc_GJ9C_2290_MONOMER or MetaCyc_GJ9C_3530_MONOMER or MetaCyc_GJ9C_3957_MONOMER | -
dodecanoyl-[acyl-carrier-protein]:malonyl-[acyl-carrier-protein] C-acyltransferase (decarboxylating) | CO(2) + 3-Oxotetradecanoyl-[acp] + holo-[acyl-carrier protein] ⇌ carboxyacetyl-[acyl-carrier protein] + a dodecanoyl-[acp] | intracellular | 2.3.1.179, 2.3.1.180, 2.3.1.41, 2.3.1.85, 2.3.1.86 | BURPS668_2788 | -
Dodecanoyl-[acyl-carrier protein]:malonyl-CoA C-acyltransferase(decarboxylating, oxoacyl- and enoyl-reducing) | H(+) + NADH(2-) + trans-Dodec-2-enoyl-[acp] ⇌ a dodecanoyl-[acp] + NAD(+) | intracellular | 1.3.1.9, 2.3.1.86 | BURPS668_2494 | -
Dodecanoyl-[acyl-carrier protein]: malonyl-CoA C-acyltransferase(decarboxylating, oxoacyl- and enoyl-reducing and thioester-hydrolysing) | H(+) + trans-Dodec-2-enoyl-[acp] + NADPH ⇌ NADP(+) + a dodecanoyl-[acp] | intracellular | 1.3.1.10, 2.3.1.85 | BURPS668_2494 | -
Dodecanoyl-[acyl-carrier-protein] hydrolase | H2O + a dodecanoyl-[acp] ⇌ H(+) + laurate + holo-[acyl-carrier protein] | intracellular | 3.1.2.14, 3.1.2.21 | - | -
Decanoyl-[acyl-carrier protein]:malonyl-[acyl-carrier-protein] C-acyltransferase (decarboxylating) | CO(2) + 3-Oxododecanoyl-[acp] + holo-[acyl-carrier protein] ⇌ decanoyl-[acyl-carrier protein] + carboxyacetyl-[acyl-carrier protein] | intracellular | 2.3.1.179, 2.3.1.180, 2.3.1.41, 2.3.1.85, 2.3.1.86 | BURPS668_2788 | -
Decanoyl-[acyl-carrier protein]:malonyl-CoA C-acyltransferase(decarboxylating, oxoacyl- and enoyl-reducing) | H(+) + NADH(2-) + trans-Dec-2-enoyl-[acp] ⇌ decanoyl-[acyl-carrier protein] + NAD(+) | intracellular | 1.3.1.9, 2.3.1.86 | BURPS668_2494 | -
Decanoyl-[acyl-carrier protein]:malonyl-CoA C-acyltransferase(decarboxylating, oxoacyl- and enoyl-reducing and thioester-hydrolysing) | H(+) + trans-Dec-2-enoyl-[acp] + NADPH ⇌ decanoyl-[acyl-carrier protein] + NADP(+) | intracellular | 1.3.1.10, 2.3.1.85 | BURPS668_2494 | -
Octanoyl-[acyl-carrier protein]:malonyl-CoA C-acyltransferase(decarboxylating, oxoacyl- and enoyl-reducing and thioester-hydrolysing) | H(+) + trans-Oct-2-enoyl-[acp] + NADPH ⇌ NADP(+) + octanoyl-[acyl-carrier protein] | intracellular | 1.3.1.10, 2.3.1.85 | BURPS668_2494 | -
Hexanoyl-[acyl-carrier protein]:oxoacyl- and enoyl-reducing and thioester-hydrolysing) | H(+) + trans-Hex-2-enoyl-[acp] + NADPH ⇌ Hexanoyl-[acp] + NADP(+) | intracellular | 1.3.1.10, 2.3.1.85 | BURPS668_2494 | -
hexanoyl-[acyl-carrier protein]:malonyl-[acyl-carrier-protein] C-acyltransferase (decarboxylating) | CO(2) + 3-Oxooctanoyl-[acp] + holo-[acyl-carrier protein] ⇌ carboxyacetyl-[acyl-carrier protein] + Hexanoyl-[acp] | intracellular | 2.3.1.179, 2.3.1.180, 2.3.1.41, 2.3.1.85, 2.3.1.86 | BURPS668_2788 | -
Hexanoyl-[acyl-carrier protein]:malonyl-CoA C-acyltransferase(decarboxylating, oxoacyl- and enoyl-reducing) | H(+) + NADH(2-) + trans-Hex-2-enoyl-[acp] ⇌ Hexanoyl-[acp] + NAD(+) | intracellular | 1.3.1.9, 2.3.1.86 | BURPS668_2494 | -
Tetradecanoyl-[acyl-carrier protein]:malonyl-CoA C-acyltransferase(decarboxylating, oxoacyl- and enoyl-reducing) | H(+) + NADH(2-) + trans-Tetradec-2-enoyl-[acp] ⇌ myristoyl-[acyl-carrier protein] + NAD(+) | intracellular | 1.3.1.9, 2.3.1.86 | BURPS668_2494 | -
Octanoyl-[acyl-carrier protein]:malonyl-CoA C-acyltransferase(decarboxylating, oxoacyl- and enoyl-reducing) | H(+) + NADH(2-) + trans-Oct-2-enoyl-[acp] ⇌ NAD(+) + octanoyl-[acyl-carrier protein] | intracellular | 1.3.1.9, 2.3.1.86 | BURPS668_2494 | -
Butyryl-[acyl-carrier protein]:malonyl-CoA C-acyltransferase(decarboxylating, oxoacyl- and enoyl-reducing) | H(+) + NADH(2-) + But-2-enoyl-[acyl-carrier protein] ⇌ Butyryl-[acp] + NAD(+) | intracellular | 1.3.1.9, 2.3.1.86 | BURPS668_2494 | -
butyryl-[acyl-carrier protein]:malonyl-[acyl-carrier-protein] C-acyltransferase (decarboxylating) | CO(2) + 3-Oxohexanoyl-[acp] + holo-[acyl-carrier protein] ⇌ carboxyacetyl-[acyl-carrier protein] + Butyryl-[acp] | intracellular | 2.3.1.179, 2.3.1.180, 2.3.1.41, 2.3.1.85, 2.3.1.86 | BURPS668_2788 | -
Butyryl-[acyl-carrier protein]:malonyl-CoA C-acyltransferase(decarboxylating, oxoacyl- and enoyl-reducing and thioester-hydrolysing) | H(+) + But-2-enoyl-[acyl-carrier protein] + NADPH ⇌ Butyryl-[acp] + NADP(+) | intracellular | 1.3.1.10 | BURPS668_2494 | -
Octanoyl-[acyl-carrier protein]:malonyl-[acyl-carrier-protein] C-acyltransferase (decarboxylating) | CO(2) + 3-Oxodecanoyl-[acp] + holo-[acyl-carrier protein] ⇌ carboxyacetyl-[acyl-carrier protein] + octanoyl-[acyl-carrier protein] | intracellular | 2.3.1.179, 2.3.1.180, 2.3.1.41, 2.3.1.85, 2.3.1.86 | BURPS668_2788 | -
Malonyl-CoA:[acyl-carrier-protein] S-malonyltransferase | CoA + carboxyacetyl-[acyl-carrier protein] ⇌ malonyl-CoA(5-) + holo-[acyl-carrier protein] | intracellular | 2.3.1.0, 2.3.1.39, 2.3.1.85, 2.3.1.86 | BURPS668_1458 or BURPS668_2791 or BURPS668_A0524 | -
Acetyl-CoA:carbon-dioxide ligase (ADP-forming) | H(+) + malonyl-CoA(5-) + ADP + phosphate ⇌ acetyl-CoA(4-) + ATP + bicarbonate | intracellular | 6.4.1.2 | BURPS668_2543 or BURPS668_3465 or BURPS668_3466 or BURPS668_A0364 or BURPS668_A2442 | -
Palmitate:CoA ligase (AMP-forming) | diphosphate(3-) + AMP + palmitoyl-CoA ⇌ palmitate + CoA + ATP | intracellular | 6.2.1.12, 6.2.1.3 | BURPS668_1782 or BURPS668_3537 or BURPS668_A2935 | -

Genes: BURPS668_2494, BURPS668_2425, BURPS668_2788, BURPS668_1076, BURPS668_1234, BURPS668_2790, BURPS668_A1162, BURPS668_A1271, BURPS668_A1775, BURPS668_2792, BURPS668_3875, BURPS668_3877, BURPS668_A0748, MetaCyc_GJ9C_5046_MONOMER, MetaCyc_GJ9C_1977_MONOMER, MetaCyc_GJ9C_2290_MONOMER, MetaCyc_GJ9C_3530_MONOMER, MetaCyc_GJ9C_3957_MONOMER, BURPS668_1458, BURPS668_2791, BURPS668_A0524, BURPS668_1782, BURPS668_3537, BURPS668_A2935, BURPS668_2543, BURPS668_3465, BURPS668_3466, BURPS668_A0364, BURPS668_A2442, BURPS668_0972

Subsystem: Fatty acid biosynthesis